One subsystem of Path2Models BMID000000141932, a genome-scale metabolic model of Rhizobium fredii (strain HH103): 21 reactions and 20 genes.
The model assigns no subsystems; reactions are grouped by the KEGG pathway of their KEGG reaction, so a group may be only a fragment of its pathway. Arrows are two-way because the pipeline did not curate directions.

1. Maleate cis-trans-isomerase, EC 5.2.1.1
   fumarate(2-) ⇌ maleate(2-)  (intracellular)
   Genes: SFHH103_04915

2. L-aspartate:oxygen oxidoreductase, EC 1.4.3.16
   H(+) + hydrogen peroxide + Iminoaspartate ⇌ dioxygen + L-aspartate(1-)  (intracellular)
   Genes: SFHH103_00781

3. L-aspartate:NADP+ oxidoreductase (deaminating), EC 1.4.1.21
   H(+) + H(+) + Iminoaspartate + NADPH ⇌ L-aspartate(1-) + NADP(+)  (intracellular)
   Genes: SFHH103_00781

4. L-aspartate:NAD+ oxidoreductase (deaminating), EC 1.4.1.21
   H(+) + H(+) + NADH(2-) + Iminoaspartate ⇌ L-aspartate(1-) + NAD(+)  (intracellular)
   Genes: SFHH103_00781

5. deamido-NAD+:ammonia ligase (AMP-forming), EC 6.3.1.5, 6.3.5.1
   H(+) + diphosphate(3-) + AMP + NAD(+) ⇌ NH4(+) + ATP + deamido-NAD(2-)  (intracellular)
   Genes: SFHH103_01576 or SFHH103_05294

6. Deamino-NAD+ nucleotidohydrolase, EC 3.6.1.22, 3.6.1.9
   H2O + deamido-NAD(2-) ⇌ 2 H(+) + AMP + nicotinate beta-D-ribonucleotide  (intracellular)
   Genes: SFHH103_03790

7. Nicotinate-nucleotide:pyrophosphate phosphoribosyltransferase (carboxylating), EC 2.4.2.19
   2 H(+) + 5-phosphoribosyl diphosphate + quinolinate(2-) ⇌ diphosphate(3-) + CO(2) + nicotinate beta-D-ribonucleotide  (intracellular)
   Genes: SFHH103_00782

8. Nicotinate D-ribonucleotide phosphohydrolase, EC 3.1.3.5
   nicotinate beta-D-ribonucleotide + H2O ⇌ beta-D-ribosylnicotinate + phosphate  (intracellular)
   Genes: SFHH103_01255 or SFHH103_02859

9. Nicotinate D-ribonucleoside:orthophosphate ribosyltransferase, EC 2.4.2.1
   H(+) + nicotinate + alpha-D-ribose 1-phosphate(2-) ⇌ beta-D-ribosylnicotinate + phosphate  (intracellular)
   Genes: SFHH103_03627

10. ATP:nicotinamide-nucleotide adenylyltransferase, EC 2.7.7.1, 2.7.7.18
   H(+) + nicotinate beta-D-ribonucleotide + ATP ⇌ diphosphate(3-) + deamido-NAD(2-)  (intracellular)
   Genes: SFHH103_03202

11. Deamido-NAD+:L-glutamine amido-ligase (AMP-forming), EC 6.3.1.5, 6.3.5.1
   H2O + ATP + deamido-NAD(2-) + L-glutamine zwitterion ⇌ H(+) + diphosphate(3-) + AMP + NAD(+) + L-glutamate  (intracellular)
   Genes: SFHH103_01576 or SFHH103_05294

12. NAD+ phosphohydrolase, EC 3.6.1.22, 3.6.1.9, 6.5.1.2
   H2O + NAD(+) ⇌ 2 H(+) + AMP + beta-nicotinamide D-ribonucleotide  (intracellular)
   Genes: SFHH103_03790

13. ATP:nicotinamide-nucleotide adenylyltransferase, EC 2.7.7.1, 2.7.7.18
   H(+) + ATP + beta-nicotinamide D-ribonucleotide ⇌ diphosphate(3-) + NAD(+)  (intracellular)
   Genes: SFHH103_03202

14. ATP:NAD+ 2'-phosphotransferase, EC 2.7.1.23
   H(+) + NADP(+) + ADP ⇌ ATP + NAD(+)  (intracellular)
   Genes: SFHH103_01054 or SFHH103_01293 or SFHH103_02920 or SFHH103_02921 or SFHH103_02922

15. NADPH:NAD+ oxidoreductase, EC 1.6.1.1, 1.6.1.2
   NADPH + NAD(+) ⇌ NADH(2-) + NADP(+)  (intracellular)
   Genes: SFHH103_01293 or SFHH103_02920 or SFHH103_02921 or SFHH103_02922 or SFHH103_01054

16. Nicotinate D-ribonucleotide:diphosphate phosphoribosyltransferase, EC 2.4.2.11
   H(+) + nicotinate + 5-phosphoribosyl diphosphate ⇌ diphosphate(3-) + nicotinate beta-D-ribonucleotide  (intracellular)
   Genes: SFHH103_00230 or SFHH103_04569

17. Nicotinamide ribonucleotide phosphohydrolase, EC 3.1.3.5
   H2O + beta-nicotinamide D-ribonucleotide ⇌ beta-nicotinamide D-riboside + phosphate  (intracellular)
   Genes: SFHH103_01255 or SFHH103_02859

18. N-ribosylnicotinamide ribohydrolase, EC 3.2.2.1, 3.2.2.3
   H(+) + nicotinamide + beta-D-ribose ⇌ beta-nicotinamide D-riboside + H2O  (intracellular)
   Genes: SFHH103_00051

19. N-Ribosylnicotinamide:orthophosphate ribosyltransferase, EC 2.4.2.1
   H(+) + nicotinamide + alpha-D-ribose 1-phosphate(2-) ⇌ beta-nicotinamide D-riboside + phosphate  (intracellular)
   Genes: SFHH103_03627

20. Nicotinamide amidohydrolase, EC 3.5.1.19
   H2O + nicotinamide ⇌ NH4(+) + nicotinate  (intracellular)
   Genes: SFHH103_00229

21. glycerone phosphate:iminosuccinate alkyltransferase (cyclizing), EC 2.5.1.72
   Iminoaspartate + glycerone phosphate ⇌ 2 H2O + quinolinate(2-) + phosphate  (intracellular)
   Genes: SFHH103_00780

Genes: SFHH103_04915, SFHH103_03790, SFHH103_00781, SFHH103_00780, SFHH103_00782, SFHH103_01255, SFHH103_02859, SFHH103_03627, SFHH103_03202, SFHH103_01576, SFHH103_05294, SFHH103_00230, SFHH103_04569, SFHH103_00229, SFHH103_00051, SFHH103_01054, SFHH103_01293, SFHH103_02920, SFHH103_02921, SFHH103_02922

Subsystem: Nicotinate and nicotinamide metabolism